One subsystem of 553199.9 (emmamglass/PATHGENN), a genome-scale metabolic model of Cutibacterium acnes SK137: 3 reactions and 3 genes.
The model file names no subsystems; reactions are grouped by the subsystem or pathway that their identifiers have in BiGG, VMH, KEGG or MetaCyc, so a group may be only a fragment of its pathway.
Identifiers like gtn:GTNG_3338 are KEGG genes, often of other species, which seem to stand in for this genome's matching genes.

1. Acyl-Coa Oxidase, EC 1.3.3.6
   Hexanoyl-CoA + O2 -> H2O2 + (2E)-Hexenoyl-CoA  (cytosol)
   Genes: gtn:GTNG_3338 or fnu:FN1424 or cdo:CDOO_09020

2. Acyl-Coa Oxidase, EC 1.3.3.6
   Myristoyl-CoA + O2 -> H2O2 + (2E)-Tetradecenoyl-CoA  (cytosol)
   Genes: cdo:CDOO_09020

3. Acyl-Coa Oxidase, EC 1.3.3.6
   O2 + Palmitoyl-CoA -> H2O2 + (2E)-Hexadecenoyl-CoA  (cytosol)
   Genes: cdo:CDOO_09020

Genes: gtn:GTNG_3338, fnu:FN1424, cdo:CDOO_09020

Subsystem: fatty acid beta-oxidation II (peroxisome)